861450.3 (emmamglass/ProbioticsAndWomensHealth): Porphyrin and chlorophyll metabolism
Organism: Megasphaera geminata F0357
34 reactions and 36 genes.
The model file names no subsystems; reactions are grouped by the subsystem or pathway that their identifiers have in BiGG, VMH, KEGG or MetaCyc, so a group may be only a fragment of its pathway.
Identifiers like pfac:PFJ30894_01748 are KEGG genes, often of other species, which seem to stand in for this genome's matching genes.

1. precorrin-8X methylmutase (rxn04052_c), EC 5.4.1.2, 5.4.99.60
   Cobalt-precorrin 8 <=> Cobyrinate + H+  (cytosol)
   Genes: pfac:PFJ30894_01748

2. Cobyrinate:L-Glutamine Amido-Ligase (Adp-Forming) (rxn06979_c), EC 6.3.5.11
   2 H2O + 2 ATP + 2 L-Glutamine + Cobyrinate <=> Cob(II)yrinate diamide + 2 ADP + 2 Phosphate + 2 L-Glutamate + 2 H+  (cytosol)
   Genes: meg:DKB62_00745

3. adenosylcobyric acid synthase (glutamine-hydrolysing) (rxn03540_c), EC 6.3.5.10
   Adenosyl cobyrinate diamide + 4 H2O + 4 ATP + 4 L-Glutamine <=> Adenosylcobyric acid + 4 ADP + 4 Phosphate + 4 L-Glutamate + 4 H+  (cytosol)
   Genes: med:MELS_1831

4. rxn06887 (rxn06887_c), EC 6.3.5.9
   2 H2O + 2 ATP + 2 L-Glutamine + Hydrogenobyrinate <=> Hydrogenobyrinate diamide + 2 ADP + 2 Phosphate + 2 L-Glutamate + 2 H+  (cytosol)
   Genes: meg:DKB62_00745

5. Adenosylcobinamide-Phosphate Synthase (rxn24142_c), EC 6.3.1.10
   ATP + (R)-1-Aminopropan-2-yl phosphate + Adenosylcobyric acid <=> ADP + Phosphate + H+ + Adenosyl cobinamide phosphate  (cytosol)
   Genes: mhw:ACT01_09720

6. rxn04413 (rxn04413_c), EC 2.7.1.156
   Adenosyl cobinamide + GTP <=> Adenosyl cobinamide phosphate + GDP + H+  (cytosol)
   Genes: med:MELS_0999

7. Adenosyl cobinamide phosphate guanyltransferase (rxn03537_c), EC 2.7.7.62
   GTP + Adenosyl cobinamide phosphate <=> Adenosylcobinamide-GDP + PPi  (cytosol)
   Genes: med:MELS_0999

8. Cobs (rxn19322_c), EC 2.7.8.26
   alpha-Ribazole + Adenosylcobinamide-GDP <=> Calomide + H+ + GMP  (cytosol)
   Genes: med:MELS_1000

9. Atp:Cob(I)Alamin Co-Beta-Adenosyltransferase (rxn08194_c), EC 2.5.1.17
   Cbl + ATP <=> Calomide + Triphosphate  (cytosol)
   Genes: mhw:ACT01_12555

10. ATP:cobinamide Cobeta-adenosyltransferase (rxn05029_c), EC 2.5.1.17
   Cobinamide + ATP <=> Triphosphate + Adenosyl cobinamide  (cytosol)
   Genes: mhw:ACT01_12555

11. ATP:cob(I)yrinic acid-a,c-diamide Cobeta-adenosyltransferase (rxn03535_c), EC 2.5.1.17
   Cob(I)yrinate diamide + ATP <=> Adenosyl cobyrinate diamide + Triphosphate  (cytosol)
   Genes: mhw:ACT01_12555

12. Adenosyl cobinamide kinase (rxn03536_c), EC 2.7.1.156
   Adenosyl cobinamide + ATP <=> Adenosyl cobinamide phosphate + ADP + H+  (cytosol)
   Genes: med:MELS_0999

13. adenosylcobyric acid:(R)-1-aminopropan-2-ol ligase (ADP-forming) (rxn05054_c), EC 6.3.1.10
   1-Aminopropan-2-ol + ATP + Adenosylcobyric acid <=> ADP + Phosphate + H+ + Adenosyl cobinamide  (cytosol)
   Genes: mhw:ACT01_09720

14. S-Adenosyl-L-methionine:precorrin-3B C17-methyltransferase (rxn03513_c), EC 2.1.1.131
   Precorrin 3B + S-Adenosyl-L-methionine <=> Precorrin 4 + S-Adenosyl-homocysteine + 2 H+  (cytosol)
   Genes: mhw:ACT01_08365

15. precorrin-3B C17-methyltransferase (rxn04047_c), EC 2.1.1.131
   Cobalt-precorrin 3 + S-Adenosyl-L-methionine <=> Cobalt-precorrin 4 + S-Adenosyl-homocysteine + H+  (cytosol)
   Genes: mhw:ACT01_08365

16. S-Adenosyl-L-Methionine:Cobalt-Precorrin-5B (C1)-Methyltransferase (rxn07587_c), EC 2.1.1.195
   S-Adenosyl-L-methionine + Cobalt-precorrin 5B <=> Cobalt-precorrin 6 + S-Adenosyl-homocysteine + H+  (cytosol)
   Genes: fpa:FPR_29210 or fpr:FP2_02770 or mhw:ACT01_08345 or pth:PTH_0951

17. S-Adenosyl-L-Methionine:1-Precorrin-6Y C5,15-Methyltransferase (C-12-Decarboxylating) (rxn03491_c), EC 2.1.1.132
   Precorrin 6B + 2 S-Adenosyl-L-methionine <=> Precorrin 8 + CO2 + 2 S-Adenosyl-homocysteine + 2 H+  (cytosol)
   Genes: meg:DKB62_00750

18. S-Adenosyl-L-methionine:precorrin-4 C20-methyltransferase (rxn02775_c), EC 2.1.1.130
   Precorrin 2 + S-Adenosyl-L-methionine <=> Precorrin 3A + S-Adenosyl-homocysteine + H+  (cytosol)
   Genes: meg:DKB62_00775

19. S-adenosyl-L-methionine:cobalt-factor-II C20-methyltransferase (rxn14270_c), EC 2.1.1.151
   Cobalt-precorrin 2 + S-Adenosyl-L-methionine <=> Cobalt-factor III + S-Adenosyl-homocysteine + H+  (cytosol)
   Genes: meg:DKB62_00775

20. S-adenosyl-L-methionine:precorrin-4 C11 methyltransferase (rxn03514_c), EC 2.1.1.133
   S-Adenosyl-L-methionine + Precorrin 4 <=> Precorrin 5 + S-Adenosyl-homocysteine + H+  (cytosol)
   Genes: mhw:ACT01_08355

21. Precorrin-4 C11-Methyltransferase (rxn30072_c), EC 2.1.1.133
   S-Adenosyl-L-methionine + Cobalt-precorrin 4 <=> S-Adenosyl-homocysteine + Cobalt-precorrin 5  (cytosol)
   Genes: mhw:ACT01_08355

22. Cobalt-Precorrin5A Hydrolase (rxn30256_c), EC 3.7.1.12
   Cobalt-precorrin 5 + H2O <=> Acetaldehyde + Cobalt-precorrin 5B + H+  (cytosol)
   Genes: med:MELS_1567

23. Precorrin 8X 11,12-methylmutase (rxn03512_c), EC 5.4.1.2, 5.4.99.61
   Precorrin 8 + 3 H+ <=> Hydrogenobyrinate  (cytosol)
   Genes: pfac:PFJ30894_01748

24. precorrin-6A reductase (rxn04050_c), EC 1.3.1.54
   NADPH + 2 H+ + Cobalt-precorrin 6 <=> Cobalt-precorrin 6B + NADP  (cytosol)
   Genes: med:MELS_1569

25. CobT (rxn38087_c), EC 2.4.2.21
   Dimethylbenzimidazole + Nicotinate ribonucleotide <=> alpha-Ribazole 5'-phosphate + H+ + Niacin  (cytosol)
   Genes: mhw:ACT01_13310

26. alpha-ribazole 5-phosphate phosphatase (rxn03150_c), EC 3.1.3.73
   H2O + alpha-Ribazole 5'-phosphate => alpha-Ribazole + Phosphate  (cytosol)
   Genes: thep:DYI95_010310 or meg:DKB62_10155

27. precorrin-6Y:NADP+ oxidoreductase (rxn03492_c), EC 1.3.1.54
   Precorrin 6B + NADP <=> Precorrin 6A + NADPH + H+  (cytosol)
   Genes: med:MELS_1569

28. Magnesium-protoporphyrin IX chelatase (rxn38539_c), EC 6.6.1.1
   Mg + Protoporphyrin + H2O + ATP <=> Mg-protoporphyrin IX + ADP + Phosphate + 3 H+  (cytosol)
   Genes: mka:MK0192 or acm:AciX9_4017

29. Anaerobic Cobalt Chelatase (rxn37661_c), EC 4.99.1.3
   Co2+ + Sirohydrochlorin <=> 2 H+ + Cobalt-precorrin 2  (cytosol)
   Genes: kal:KALB_1452 or med:MELS_0465 or vbc:C5Q97_14600 or mhw:ACT01_02045

30. threonine-phosphate synthase (rxn10609_c), EC 2.7.1.-, 2.7.1.177
   ATP + L-Threonine <=> ADP + H+ + L-Threonine phosphate  (cytosol)
   Genes: meg:DKB62_00150

31. L-threonine-O-3-phosphate carboxy-lyase (rxn04385_c), EC 4.1.1.81
   L-Threonine phosphate + H+ => (R)-1-Aminopropan-2-yl phosphate + CO2  (cytosol)
   Genes: med:MELS_1828 or mhw:ACT01_09710

32. Uroporphyrinogen Iii Decarboxylase (rxn27432_c), EC 4.1.1.37
   UroporphyrinogenIII + 4 H+ => 4 CO2 + CoproporphyrinogenIII  (cytosol)
   Genes: csq:CSCA_0286 or psor:RSJ16_12575

33. Coproporphyrinogen-Iii:S-Adenosyl-L-Methionine Oxidoreductase(Decarboxylating) (rxn32318_c), EC 1.3.98.3, 1.3.99.22
   CoproporphyrinogenIII + 2 S-Adenosyl-L-methionine <=> ProtoporphyrinogenIX + 2 5'-Deoxyadenosine + 2 CO2 + 2 L-Methionine  (cytosol)
   Genes: cbt:CLH_0855 or meg:DKB62_02610 or bwh:A9C19_05950 or dfg:B0537_14340 or med:MELS_1917

34. RXN-10642 (rxn35415_c), EC 4.1.1.37
   UroporphyrinogenI + 4 H+ => CoproporphyrinogenI + 4 CO2  (cytosol)
   Genes: csq:CSCA_0286 or psor:RSJ16_12575